Brevundimonas-naejangsanensis (paromita98/RECONSTRUCTION-OF-GENOME-SCALE-METABOLIC-MODEL): L-phenylalanine degradation II (anaerobic)
Organism: Brevundimonas naejangsanensis
6 reactions and 5 genes.

1. L-Tryptophan:2-oxoglutarate aminotransferase, EC 2.6.1.1, 2.6.1.57, 2.6.1.27
   2-Oxoglutarate + L-Tryptophan <-> L-Glutamate + Indolepyruvate  (cytosol)
   Genes: NZ_CP032707_1_2413705_2412515

2. L-Phenylalanine:2-oxoglutarate aminotransferase, EC 2.6.1.1, 2.6.1.57, 2.6.1.27
   2-Oxoglutarate + L-Phenylalanine <-> L-Glutamate + Phenylpyruvate  (cytosol)
   Genes: NZ_CP032707_1_2413705_2412515

3. 5-Hydroxy-L-tryptophan:2-oxoglutarate aminotransferase, EC 2.6.1.1, 2.6.1.57, 2.6.1.27
   2-Oxoglutarate + 5-Hydroxy-L-tryptophan <-> L-Glutamate + 5-Hydroxyindolepyruvate  (cytosol)
   Genes: NZ_CP032707_1_2413705_2412515

4. phenylpyruvate carboxy-lyase (phenylacetaldehyde-forming), EC 4.1.1.43
   H+ + Phenylpyruvate -> CO2 + alpha-Tolualdehyde  (cytosol)

5. Phenylacetaldehyde:NAD+ oxidoreductase, EC 1.2.1.39
   H2O + NAD + alpha-Tolualdehyde <-> H+ + NADH + PACT  (cytosol)
   Genes: NZ_CP032707_1_1326563_1327969 or NZ_CP032707_1_153547_152096 or NZ_CP032707_1_1634255_1632834 or NZ_CP032707_1_2027295_2025856

6. 3-(indol-3-yl)pyruvate carboxy-lyase [(2-indol-3-yl)acetaldehyde-forming], EC 4.1.1.43
   H+ + Indolepyruvate -> CO2 + Indoleacetaldehyde  (cytosol)

Genes: NZ_CP032707_1_2413705_2412515, NZ_CP032707_1_1326563_1327969, NZ_CP032707_1_153547_152096, NZ_CP032707_1_1634255_1632834, NZ_CP032707_1_2027295_2025856